# Degradation of aromatic compounds - Olleya aquimaris
KEGG pathway oaq01220
Organism: Olleya aquimaris (Prokaryotes > Bacteria > Bacteroidota > Olleya)
Genes are placed on KEGG's reference pathway by orthology. The organism may not use every step.
Class: Pathway map

Microorganisms are known to be capable of degrading diverse chemical substances including man-made chemicals in the environment that are mostly aromatic compounds. This diagram illustrates combination patterns of reaction modules for biodegradation of aromatic compounds, consisting of three main types of ring dihydroxylation modules, followed by meta- or ortho-cleavage modules, together with an optional preprocessing module for converting methyl group to carboxyl group on the aromatic ring.

Reactions:
2-Hydroxymuconate semialdehyde => 2-Hydroxymuconate. 2-Hydroxymuconate semialdehyde + NAD+ + H2O <=> 2-Hydroxymuconate + NADH + H+ (R02762, EC 1.2.1.85). Catalysed by aminomuconate-semialdehyde/2-hydroxymuconate-6-semialdehyde dehydrogenase: DZC78_13415.
2-Hydroxy-5-methyl-cis,cis-muconic semialdehyde => 2-Hydroxy-5-methyl-cis,cis-muconate. 2-Hydroxy-5-methyl-cis,cis-muconic semialdehyde + NAD+ + H2O <=> 2-Hydroxy-5-methyl-cis,cis-muconate + NADH + H+ (R05353, EC 1.2.1.85). Catalysed by aminomuconate-semialdehyde/2-hydroxymuconate-6-semialdehyde dehydrogenase: DZC78_13415.
2-Hydroxy-6-ketononatrienedioate => 2-Hydroxy-2,4-pentadienoate. 2-Hydroxy-6-ketononatrienedioate + H2O <=> 2-Hydroxy-2,4-pentadienoate + Fumarate (R06789, EC 3.7.1.14). Catalysed by 2-hydroxy-6-oxonona-2,4-dienedioate hydrolase: DZC78_12480.
5-Carboxymethyl-2-hydroxymuconate <=> 5-Carboxy-2-oxohept-3-enedioate (R04379, EC 5.3.3.10). Catalysed by 5-carboxymethyl-2-hydroxymuconate isomerase: DZC78_10840.
Succinate + 2-Hydroxy-2,4-pentadienoate => 2-Hydroxy-6-oxonona-2,4-diene-1,9-dioate. 2-Hydroxy-2,4-pentadienoate + Succinate <=> 2-Hydroxy-6-oxonona-2,4-diene-1,9-dioate + H2O (R02603, EC 3.7.1.14). Catalysed by 2-hydroxy-6-oxonona-2,4-dienedioate hydrolase: DZC78_12480.
6-Hydroxyhexanoic acid => Adipate semialdehyde. 6-Hydroxyhexanoic acid + NADP+ <=> Adipate semialdehyde + NADPH + H+ (R05231, EC 1.1.1.2). Catalysed by alcohol dehydrogenase (NADP+): DZC78_04365.
